A KEGG organism pathway
Organism: Sphingorhabdus sp. SMR4y (Prokaryotes > Bacteria > Alphaproteobacteria > Sphingorhabdus)
Derived from the reference map by orthology, which does not show that the pathway is active here.

[Reactions]
  3-Oxo-OPC8-CoA => OPC6-CoA. OPC6-CoA + Acetyl-CoA <=> CoA + 3-Oxo-OPC8-CoA (R07891, EC 2.3.1.16). Catalysed by acetyl-CoA acyltransferase: fadA (SPHFLASMR4Y_00791), fadA (SPHFLASMR4Y_02675), fadA (SPHFLASMR4Y_02770).
  3-Oxo-OPC6-CoA => OPC4-CoA. OPC4-CoA + Acetyl-CoA <=> CoA + 3-Oxo-OPC6-CoA (R07895, EC 2.3.1.16). Catalysed by acetyl-CoA acyltransferase: fadA.
  3-Oxo-OPC4-CoA => (+)-7-Isojasmonic acid CoA. (+)-7-Isojasmonic acid CoA + Acetyl-CoA <=> CoA + 3-Oxo-OPC4-CoA (R07899, EC 2.3.1.16). Catalysed by acetyl-CoA acyltransferase: fadA.
  Phosphatidylcholine => (9Z,12Z,15Z)-Octadecatrienoic acid. Phosphatidylcholine + H2O <=> 1-Acyl-sn-glycero-3-phosphocholine + (9Z,12Z,15Z)-Octadecatrienoic acid (R07859, EC 3.1.1.4). Catalysed by TAG lipase / steryl ester hydrolase / phospholipase A2 / LPA acyltransferase: SPHFLASMR4Y_01153.

The pathway described above: alpha-Linolenic acid metabolism - Sphingorhabdus sp. SMR4y
KEGG pathway sfla00592
Class: Metabolism > Lipid metabolism
